Purine synthesis in Escherichia coli P0302308 5
Subsystem of AGORA2 Escherichia coli P0302308 5, a genome-scale metabolic model of Escherichia coli P0302308 5, version 2.01. It holds 13 reactions and 12 genes.

- N6-(1,2-Dicarboxyethyl)-AMP <=> AMP + Fumarate in the cytosol. adenylsuccinate lyase (EC 4.3.2.2), encoded by ECP03023085_RS08145.
- (S)-2-[5-Amino-1-(5-phospho-D-ribosyl)imidazole-4-carboxamido]succinate <=> 5-Amino-1-(5-Phospho-D-ribosyl)imidazole-4-carboxamide + Fumarate in the cytosol. adenylosuccinate lyase (EC 4.3.2.2), encoded by ECP03023085_RS08145.
- 10-Formyltetrahydrofolate + 5-Amino-1-(5-Phospho-D-ribosyl)imidazole-4-carboxamide <=> 5-Formamido-1-(5-phospho-D-ribosyl)imidazole-4-carboxamide + 5,6,7,8-Tetrahydrofolate in the cytosol. Phosphoribosylaminoimidazolecarboxamide Formyltransferase (EC 2.1.2.3), encoded by 1116157.3.4719_12.peg.
- H2O + IMP <=> 5-Formamido-1-(5-phospho-D-ribosyl)imidazole-4-carboxamide in the cytosol. IMP Cyclohydrolase (EC 2.1.2.3, 3.5.4.10), encoded by 1116157.3.4719_12.peg.
- L-glutamine + H2O + 5-Phospho-alpha-D-ribose 1-diphosphate => L-glutamate + Diphosphate + 5-Phospho-beta-D-ribosylamine in the cytosol. Glutamine Phosphoribosyldiphosphate Amidotransferase (EC 2.4.2.14), encoded by 1116157.3.2790.peg.
- ATP + Glycine + 5-Phospho-beta-D-ribosylamine => ADP + N1-(5-Phospho-D-ribosyl)glycinamide + H+ + phosphate in the cytosol. phosphoribosylglycinamide synthetase (EC 6.3.4.13), encoded by 1116157.3.4718.peg.
- 10-Formyltetrahydrofolate + N1-(5-Phospho-D-ribosyl)glycinamide => N2-Formyl-N1-(5-phospho-D-ribosyl)glycinamide + H+ + 5,6,7,8-Tetrahydrofolate in the cytosol. phosphoribosylglycinamide formyltransferase, irreversible (EC 2.1.2.2), encoded by 1116157.3.2296_4.peg or 1116157.3.3007_3.peg.
- ATP + N2-Formyl-N1-(5-phospho-D-ribosyl)glycinamide + L-glutamine + H2O => ADP + 2-(Formamido)-N1-(5-phospho-D-ribosyl)acetamidine + L-glutamate + H+ + phosphate in the cytosol. Phosphoribosylformylglycinamidine Synthase (EC 6.3.5.3), encoded by 1116157.3.3070_5_6.peg or 1116157.3.3070_5_6.peg.
- ATP + 2-(Formamido)-N1-(5-phospho-D-ribosyl)acetamidine => ADP + 5-amino-1-(5-phospho-D-ribosyl)imidazole + 2 H+ + phosphate in the cytosol. phosphoribosylaminoimidazole synthase (EC 6.3.3.1), encoded by 1116157.3.3006_8.peg.
- 5-amino-1-(5-phospho-D-ribosyl)imidazole + ATP + Bicarbonate => 5-amino-1-(5-phospho-D-ribosyl)imidazole-4-carboxylate + ADP + H+ + phosphate in the cytosol. Phosphoribosylaminoimidazole carboxylase (EC 4.1.1.21), encoded by 1116157.3.867_9.peg.
- 5-amino-1-(5-phospho-D-ribosyl)imidazole-4-carboxylate + L-aspartate + ATP => (S)-2-[5-Amino-1-(5-phospho-D-ribosyl)imidazole-4-carboxamido]succinate + ADP + H+ + phosphate in the cytosol. phosphoribosylaminoimidazolesuccinocarboxamide synthase (EC 6.3.2.6), encoded by 1116157.3.2981_10.peg.
- ATP + Formate + N1-(5-Phospho-D-ribosyl)glycinamide => ADP + N2-Formyl-N1-(5-phospho-D-ribosyl)glycinamide + H+ + phosphate in the cytosol. GAR transformylase-T (EC 2.1.2.-), encoded by ECP03023085_RS11720.
- ATP + Inosine => ADP + H+ + IMP in the cytosol. Insosine Kinase (EC 2.7.1.73), encoded by ECP03023085_RS04210.

Genes: ECP03023085_RS08145, 1116157.3.4719_12.peg, 1116157.3.867_9.peg, 1116157.3.2296_4.peg, 1116157.3.3007_3.peg, ECP03023085_RS11720, 1116157.3.2790.peg, ECP03023085_RS04210, 1116157.3.4718.peg, 1116157.3.3006_8.peg, 1116157.3.2981_10.peg, 1116157.3.3070_5_6.peg